Aromatic Compounds Degradation, Toluene Pathway in an organism or community that the file does not name
Subsystem of SRR9274844.asm1 (Gibbons-Lab/2021_microbiome_course_data), a genome-scale metabolic model of an organism or community that the file does not name. It holds 9 reactions and 1 gene.
The model file names no subsystems; reactions are grouped by the subsystem or pathway that their identifiers have in BiGG, VMH, KEGG or MetaCyc, so a group may be only a fragment of its pathway.

reaction | equation | compartment | EC | gene rule | PMID
Toluene monooxygenase  pWW0 | H+ + NADH + O2 + P-methyltoluene → 4-methylbenzyl alcohol + H2O + NAD+ | cytosol | 1.14.13.- | - | -
Benzyl alcohol dehydrogenase | 4-methylbenzyl alcohol + NAD+ → P-methylbenzaldehyde + H+ + NADH | cytosol | 1.1.1.21, 1.1.1.90 | - | -
Benzaldehyde dehydrogenase | P-methylbenzaldehyde + H2O + NAD+ → 2 H+ + NADH + P-toluate | cytosol | 1.2.1.28, 1.2.1.3, 1.2.1.7 | - | -
Benzoate 1 2 dioxygenase | H+ + NADH + O2 + P-toluate → Cis-1,2-Dihydroxy-4-methylcyclohexa-3,5-diene-1-carboxylate + NAD+ | cytosol | 1.14.12.-, 1.14.12.10 | - | -
1 2 dihydrodihydroxybenzoate dehydrogenase | Cis-1,2-Dihydroxy-4-methylcyclohexa-3,5-diene-1-carboxylate + NAD+ → 4-Methylcatechol + CO2 + NADH | cytosol | 1.3.1.67 | - | -
Catechol 2 3 dioxygenase | 4-Methylcatechol + O2 → H+ + 2-Hydroxy-5-methyl-cis,cis-muconic semialdehyde | cytosol | 1.13.11.2 | - | -
2 hydroxymuconic semi aldehyde  p xylene | H2O + 2-Hydroxy-5-methyl-cis,cis-muconic semialdehyde → 2-Hydroxy-cis-hex-2,4-dienoate + Formate + H+ | cytosol | 3.7.1.9 | - | -
2 oxopent 4 enoate hydratase p xylene | 2-Hydroxy-cis-hex-2,4-dienoate + H2O → 4-Hydroxy-2-oxohexanoic acid | cytosol | 4.2.1.132, 4.2.1.80 | - | -
4-hydroxy-2-oxopentanoate aldolase(p-xylene) | 4-Hydroxy-2-oxohexanoic acid → Propanal + Pyruvate | cytosol | 4.1.2.n4, 4.1.3.39, 4.1.3.43 | k141_661_4 | -